Retinol metabolism in Desulfitobacterium hafniense (strain DCB-2 / DSM 10664)
Subsystem of Path2Models BMID000000141034, a genome-scale metabolic model of Desulfitobacterium hafniense (strain DCB-2 / DSM 10664). It holds 3 reactions and 3 genes.
The model assigns no subsystems; reactions are grouped by the KEGG pathway of their KEGG reaction, so a group may be only a fragment of its pathway. Arrows are two-way because the pipeline did not curate directions.

1. retinol:NAD+ oxidoreductase (MNXR4592_i), EC 1.1.1.1, 1.1.1.105
   H(+) + NADH(2-) + retinal <-> all-trans-retinol + NAD(+)  (intracellular)
   Genes: Dhaf_3921 or Dhaf_4212
   KEGG R02124

2. retinol: NADP+ oxidoreductase (MNXR4593_i), EC 1.1.1.-, 1.1.1.105, 1.1.1.300
   H(+) + retinal + NADPH <-> all-trans-retinol + NADP(+)  (intracellular)
   Genes: Dhaf_3921 or Dhaf_4212
   KEGG R08379

3. retinyl-palmitate palmitohydrolase (MNXR6164_i), EC 3.1.1.-, 3.1.1.1, 3.1.1.13, 3.1.1.21, 3.1.1.3, 3.1.1.64
   H2O + all-trans-retinyl palmitate <-> H(+) + palmitate + all-trans-retinol  (intracellular)
   Genes: MetaCyc_GCV8_633_MONOMER
   KEGG R02368

Genes: Dhaf_3921, Dhaf_4212, MetaCyc_GCV8_633_MONOMER